Pathway: Mismatch repair - Bartonella sp. WD16.2
KEGG pathway barw03430
Organism: Bartonella sp. WD16.2 (Prokaryotes > Bacteria > Alphaproteobacteria > Bartonella)
The steps and any description are KEGG's general ones. This genome's genes are matched to them by orthology.
Class: Genetic Information Processing > Replication and repair

[Genes]
* BWD162_015640: DNA mismatch repair protein MutS [K03555]
* BWD162_000820: DNA mismatch repair protein MutL [K03572]
* BWD162_009070: ATP-dependent DNA helicase, Rep family [K03657; EC 5.6.2.4]
* BWD162_009990: Exodeoxyribonuclease VII large subunit [K03601; EC 3.1.11.6]
* BWD162_002500: Exodeoxyribonuclease VII small subunit [K03602; EC 3.1.11.6]
* BWD162_006190: exonuclease RecJ [K07462; EC 3.1.-.-]
* BWD162_006480: single-strand binding protein [K03111]
* BWD162_007890: single-strand DNA-binding protein [K03111]
* BWD162_008050: single-strand binding protein [K03111]
* BWD162_008880: single-strand DNA-binding protein [K03111]
* BWD162_011210: single-strand DNA-binding protein [K03111]
* BWD162_005460: single-strand binding protein [K03111]
* BWD162_007520: DNA polymerase III, alpha subunit [K02337; EC 2.7.7.7]
* BWD162_000020: DNA polymerase III, beta subunit [K02338; EC 2.7.7.7]
* BWD162_000450: DNA polymerase-3 subunit gamma/tau [K02343; EC 2.7.7.7]
* BWD162_014330: DNA polymerase III, delta subunit [K02340; EC 2.7.7.7]
* BWD162_006120: DNA polymerase III, delta prime subunit [K02341; EC 2.7.7.7]
* BWD162_014790: DNA polymerase III, epsilon subunit [K02342; EC 2.7.7.7]
* BWD162_003560: DNA polymerase III, chi subunit [K02339; EC 2.7.7.7]
* BWD162_009110: DNA ligase (NAD+) [K01972; EC 6.5.1.2]
* BWD162_005000: DNA adenine methylase [K06223; EC 2.1.1.72]
* BWD162_005540: DNA adenine methylase [K06223; EC 2.1.1.72]
